# Cardiolipin Biosynthesis CL(i-12:0/i-12:0/a-15:0/a-15:0)[rac] (SMP0376085)

Organism: Homo sapiens
Category: Metabolite Pathway / Metabolic

## Summary
Cardiolipin (CL) is an important component of the inner mitochondrial membrane where it constitutes about 20% of the total lipid composition. It is essential for the optimal function of numerous enzymes that are involved in mitochondrial energy metabolism (Wikipedia). Cardiolipin biosynthesis occurs mainly in the mitochondria, but there also exists an alternative synthesis route for CDP-diacylglycerol that takes place in the endoplasmic reticulum. This second route may supplement this pathway. All membrane-localized enzymes are coloured dark green in the image. First, dihydroxyacetone phosphate (or glycerone phosphate) from glycolysis is used by the cytosolic enzyme glycerol-3-phosphate dehydrogenase [NAD(+)] to synthesize sn-glycerol 3-phosphate. Second, the mitochondrial outer membrane enzyme glycerol-3-phosphate acyltransferase esterifies an acyl-group to the sn-1 position of sn-glycerol 3-phosphate to form 1-acyl-sn-glycerol 3-phosphate (lysophosphatidic acid or LPA). Third, the enzyme 1-acyl-sn-glycerol-3-phosphate acyltransferase converts LPA into phosphatidic acid (PA or 1,2-diacyl-sn-glycerol 3-phosphate) by esterifying an acyl-group to the sn-2 position of the glycerol backbone. PA is then transferred to the inner mitochondrial membrane to continue cardiolipin synthesis. Fourth, magnesium-dependent phosphatidate cytidylyltransferase catalyzes the conversion of PA into CDP-diacylglycerol. Fifth, CDP-diacylglycerol--glycerol-3-phosphate 3-phosphatidyltransferase synthesizes phosphatidylglycerophosphate (PGP). Sixth, phosphatidylglycerophosphatase and protein-tyrosine phosphatase dephosphorylates PGP to form phosphatidylglycerol (PG). Last, cardiolipin synthase catalyzes the synthesis of cardiolipin by transferring a phosphatidyl group from a second CDP-diacylglycerol to PG. It requires a divalent metal cation cofactor.

## Reactions among these elements
1. Dihydroxyacetone phosphate + NADH => Glycerol 3-phosphate + NAD; catalyst: Glycerol-3-phosphate dehydrogenase [NAD(+)], cytoplasmic (GPD1)
2. Isododecanoyl-CoA + Glycerol 3-phosphate => Coenzyme A + LysoPA(i-12:0/0:0); catalyst: Glycerol-3-phosphate acyltransferase (GPAM)
3. LysoPA(i-12:0/0:0) + Isododecanoyl-CoA => PA(i-12:0/i-12:0) + Coenzyme A; catalyst: 1-Acyl-sn-glycerol-3-phosphate acyltransferase epsilon (AGPAT5)
4. Cytidine triphosphate + PA(i-12:0/i-12:0) => Pyrophosphate + CDP-DG(i-12:0/i-12:0); catalyst: Phosphatidate cytidylyltransferase 2 (CDS2)
5. CDP-DG(i-12:0/i-12:0) + Glycerol 3-phosphate => PGP(i-12:0/i-12:0) + Cytidine monophosphate; catalyst: CDP-diacylglycerol--glycerol-3-phosphate 3-phosphatidyltransferase, mitochondrial (PGS1)

## Proteins
Glycerol-3-phosphate dehydrogenase [NAD(+)], cytoplasmic (GPD1, P21695); 1-Acyl-sn-glycerol-3-phosphate acyltransferase epsilon (AGPAT5, Q9NUQ2); Phosphatidate cytidylyltransferase 2 (CDS2, O95674); CDP-diacylglycerol--glycerol-3-phosphate 3-phosphatidyltransferase, mitochondrial (PGS1, Q32NB8); Phosphatidylglycerophosphatase and protein-tyrosine phosphatase 1 (PTPMT1, Q8WUK0); Cardiolipin synthase (CRLS1, Q9UJA2); Glycerol-3-phosphate acyltransferase

## Genes in the diagram
GPAM

## Metabolites
CDP-DG(a-15:0/a-15:0); CDP-DG(i-12:0/i-12:0); Coenzyme A; Cytidine monophosphate; Cytidine triphosphate; Dihydroxyacetone phosphate; Glycerol 3-phosphate; Hydrogen Ion; Isododecanoyl-CoA; LysoPA(i-12:0/0:0); NAD; NADH; PA(i-12:0/i-12:0); PG(16:0/16:0); PGP(i-12:0/i-12:0); Phosphate; Pyrophosphate; Water

## References
PMID 16678169, PMID 21173190, PMID 22409430, PMID 16460752, PMID 24549054, PMID 7772607, PMID 14702039, PMID 17974005